Sulfur cycle - Chlamydia psittaci 84/55
KEGG pathway cpsb01320
Organism: Chlamydia psittaci 84/55 (Prokaryotes > Bacteria > Chlamydiota > Chlamydia)
Derived from the reference map by orthology, which does not show that the pathway is active here.
Class: Pathway map

[Reactions]
- Sulfite => Hydrogen sulfide. Hydrogen sulfide + 3 NADP+ + 3 H2O <=> Sulfite + 3 NADPH + 3 H+ (R00858, EC 1.8.1.2). Catalysed by sulfite reductase (NADPH) flavoprotein alpha-component: B595_0227.
